Pathway: Pinene, camphor and geraniol degradation - Pseudomonas sp. RU47
KEGG pathway psru00907
Organism: Pseudomonas sp. RU47 (Prokaryotes > Bacteria > other Gammaproteobacteria > Pseudomonas)
Projected from a reference pathway through KEGG orthologs, so not all of it need apply to this organism.
Only part of this genome's gene assignments is listed here.
Class: Metabolism > Metabolism of terpenoids and polyketides

Reactions:
* 3-(4-Methylpent-3-en-1-yl)pent-2-enedioyl-CoA => 3-Hydroxy-3-(4-methylpent-3-en-1-yl)glutaryl-CoA. 3-Hydroxy-3-(4-methylpent-3-en-1-yl)glutaryl-CoA <=> 3-(4-Methylpent-3-en-1-yl)pent-2-enedioyl-CoA + H2O (R03493, EC 4.2.1.57). Catalysed by isohexenylglutaconyl-CoA hydratase: CCX46_20685.
* (2E)-5-Methylhexa-2,4-dienoyl-CoA => 3-Hydroxy-5-methylhex-4-enoyl-CoA. (2E)-5-Methylhexa-2,4-dienoyl-CoA + H2O <=> 3-Hydroxy-5-methylhex-4-enoyl-CoA (R08093, EC 4.2.1.17). Catalysed by 3-hydroxyacyl-CoA dehydrogenase / enoyl-CoA hydratase / 3-hydroxybutyryl-CoA epimerase / enoyl-CoA isomerase: fadB (CCX46_20295).
* 3-Hydroxy-5-methylhex-4-enoyl-CoA => 5-Methyl-3-oxo-4-hexenoyl-CoA. 3-Hydroxy-5-methylhex-4-enoyl-CoA + NAD+ <=> 5-Methyl-3-oxo-4-hexenoyl-CoA + NADH + H+ (R08094, EC 1.1.1.35). Catalysed by 3-hydroxyacyl-CoA dehydrogenase / enoyl-CoA hydratase / 3-hydroxybutyryl-CoA epimerase / enoyl-CoA isomerase: fadB.
* cis-2-Methyl-5-isopropylhexa-2,5-dienoyl-CoA => 3-Hydroxy-2,6-dimethyl-5-methylene-heptanoyl-CoA. cis-2-Methyl-5-isopropylhexa-2,5-dienoyl-CoA + H2O <=> 3-Hydroxy-2,6-dimethyl-5-methylene-heptanoyl-CoA (R06411, EC 4.2.1.17). Catalysed by 3-hydroxyacyl-CoA dehydrogenase / enoyl-CoA hydratase / 3-hydroxybutyryl-CoA epimerase / enoyl-CoA isomerase: fadB.
* trans-2-Methyl-5-isopropylhexa-2,5-dienoyl-CoA => 3-Hydroxy-2,6-dimethyl-5-methylene-heptanoyl-CoA. trans-2-Methyl-5-isopropylhexa-2,5-dienoyl-CoA + H2O <=> 3-Hydroxy-2,6-dimethyl-5-methylene-heptanoyl-CoA (R06412, EC 4.2.1.17). Catalysed by 3-hydroxyacyl-CoA dehydrogenase / enoyl-CoA hydratase / 3-hydroxybutyryl-CoA epimerase / enoyl-CoA isomerase: fadB.
* Citronellate => Citronellyl-CoA. Citronellate + CoA + ATP <=> Citronellyl-CoA + AMP + Diphosphate (R08088, EC 6.2.1.-). Catalysed by citronellyl-CoA synthetase: CCX46_09145.
